Biosynthesis of secondary metabolites - Methanomethylovorans hollandica (part 2 of 2)
KEGG pathway mhz01110
Organism: Methanomethylovorans hollandica (Prokaryotes > Archaea > Methanobacteriota > Methanomethylovorans)
Genes are placed on KEGG's reference pathway by orthology. The organism may not use every step.

[Further reactions]
  Acetaldehyde <=> Acetate. Acetaldehyde + NAD+ + H2O <=> Acetate + NADH + H+ (R00710, EC 1.2.1.3). Catalysed by aldehyde dehydrogenase (NAD+): Metho_0357.
  Acetate <=> Acetyl-CoA. ATP + Acetate + CoA <=> AMP + Diphosphate + Acetyl-CoA (R00235, EC 6.2.1.1). Catalysed by acetyl-CoA synthetase: Metho_1338, Metho_2047, Metho_2385.
  Malonyl-CoA <=> Dodecanoyl-[acyl-carrier protein]. Malonyl-CoA + Acetyl-CoA <=> Dodecanoyl-[acyl-carrier protein] (R11671). Catalysed by 3-oxoacyl-[acyl-carrier protein] reductase: Metho_2449.
  L-Aspartate <=> Oxaloacetate. L-Aspartate + 2-Oxoglutarate <=> Oxaloacetate + L-Glutamate (R00355, EC 2.6.1.1). Catalysed by aspartate aminotransferase: Metho_0198, Metho_0923.
  Glycerone phosphate <=> sn-Glycerol 1-phosphate. sn-Glycerol 1-phosphate + NAD+ <=> Glycerone phosphate + NADH + H+ (R05679, EC 1.1.1.261). Catalysed by glycerol-1-phosphate dehydrogenase [NAD(P)+]: Metho_0547.
  sn-Glycerol 1-phosphate <=> 3-(O-Geranylgeranyl)-sn-glycerol 1-phosphate. Geranylgeranyl diphosphate + sn-Glycerol 1-phosphate <=> Diphosphate + 3-(O-Geranylgeranyl)-sn-glycerol 1-phosphate (R04158, EC 2.5.1.41). Catalysed by phosphoglycerol geranylgeranyltransferase: Metho_0329.
  3-(O-Geranylgeranyl)-sn-glycerol 1-phosphate <=> 2,3-Bis-(O-geranylgeranyl)-sn-glycerol 1-phosphate. Geranylgeranyl diphosphate + 3-(O-Geranylgeranyl)-sn-glycerol 1-phosphate <=> Diphosphate + 2,3-Bis-(O-geranylgeranyl)-sn-glycerol 1-phosphate (R04520, EC 2.5.1.42). Catalysed by geranylgeranylglycerol-phosphate geranylgeranyltransferase: Metho_0338, Metho_1408.
  2,3-Bis-(O-geranylgeranyl)-sn-glycerol 1-phosphate <=> CDP-2,3-bis-(O-geranylgeranyl)-sn-glycerol. CTP + 2,3-Bis-(O-geranylgeranyl)-sn-glycerol 1-phosphate <=> Diphosphate + CDP-2,3-bis-(O-geranylgeranyl)-sn-glycerol (R08966, EC 2.7.7.67). Catalysed by CDP-2,3-bis-(O-geranylgeranyl)-sn-glycerol synthase: Metho_1973.
  CDP-2,3-bis-(O-geranylgeranyl)-sn-glycerol <=> 2,3-Bis-(O-geranylgeranyl)-sn-glycero-1-phospho-L-serine. CDP-2,3-bis-(O-geranylgeranyl)-sn-glycerol + L-Serine <=> CMP + 2,3-Bis-(O-geranylgeranyl)-sn-glycero-1-phospho-L-serine (R10255, EC 2.7.8.38). Catalysed by archaetidylserine synthase: Metho_0453.
  2,3-Bis-(O-geranylgeranyl)-sn-glycerol 1-phosphate <=> 2,3-Bis-(O-phytanyl)-sn-glycerol 1-phosphate. 2,3-Bis-(O-phytanyl)-sn-glycerol 1-phosphate + 8 NAD+ <=> 2,3-Bis-(O-geranylgeranyl)-sn-glycerol 1-phosphate + 8 NADH + 8 H+ (R10325, EC 1.3.1.101). Catalysed by digeranylgeranylglycerophospholipid reductase: Metho_0947, Metho_1579, Metho_1933.
  2,3-Bis-(O-geranylgeranyl)-sn-glycerol 1-phosphate <=> 2,3-Bis-(O-phytanyl)-sn-glycerol 1-phosphate. 2,3-Bis-(O-phytanyl)-sn-glycerol 1-phosphate + 8 NADP+ <=> 2,3-Bis-(O-geranylgeranyl)-sn-glycerol 1-phosphate + 8 NADPH + 8 H+ (R10326, EC 1.3.1.101). Catalysed by digeranylgeranylglycerophospholipid reductase: Metho_0947, Metho_1579, Metho_1933.
  2,3-Bis-(O-geranylgeranyl)-sn-glycerol 1-phosphate <=> 2,3-Bis-(O-phytanyl)-sn-glycerol 1-phosphate. 2,3-Bis-(O-phytanyl)-sn-glycerol 1-phosphate + Acceptor <=> 2,3-Bis-(O-geranylgeranyl)-sn-glycerol 1-phosphate + Reduced acceptor (R10331, EC 1.3.7.11). Catalysed by digeranylgeranylglycerophospholipid reductase: Metho_0947, Metho_1579, Metho_1933.
  Glycerone phosphate <=> sn-Glycerol 1-phosphate. sn-Glycerol 1-phosphate + NADP+ <=> Glycerone phosphate + NADPH + H+ (R05680, EC 1.1.1.261). Catalysed by glycerol-1-phosphate dehydrogenase [NAD(P)+]: Metho_0547.
  Pyruvate <=> Phosphoenolpyruvate. ATP + Pyruvate + H2O <=> AMP + Phosphoenolpyruvate + Orthophosphate (R00199, EC 2.7.9.2). Catalysed by pyruvate, water dikinase: Metho_0756, Metho_1310.
  Pyruvate <=> Phosphoenolpyruvate. ATP + Pyruvate <=> ADP + Phosphoenolpyruvate (R00200, EC 2.7.1.40). Catalysed by pyruvate kinase: Metho_1947.
  Pyruvate <=> Acetyl-CoA. 2 Reduced ferredoxin + Acetyl-CoA + CO2 + 2 H+ <=> 2 Oxidized ferredoxin + Pyruvate + CoA (R01196, EC 1.2.7.1, 1.2.7.11). Catalysed by pyruvate ferredoxin oxidoreductase alpha subunit: Metho_2440; pyruvate ferredoxin oxidoreductase beta subunit: Metho_2441; pyruvate ferredoxin oxidoreductase delta subunit: Metho_2439; pyruvate ferredoxin oxidoreductase gamma subunit: Metho_2438; 2-oxoglutarate/2-oxoacid ferredoxin oxidoreductase subunit alpha: Metho_0723; 2-oxoglutarate/2-oxoacid ferredoxin oxidoreductase subunit beta: Metho_0722.
  4-Coumarate <=> 4-Hydroxystyrene. 4-Coumarate <=> 4-Hydroxystyrene + CO2 (R02952, EC 4.1.1.102). Catalysed by flavin prenyltransferase: Metho_2230.
  L-Tyrosine <=> 3-(4-Hydroxyphenyl)pyruvate. L-Tyrosine + 2-Oxoglutarate <=> 3-(4-Hydroxyphenyl)pyruvate + L-Glutamate (R00734, EC 2.6.1.1, 2.6.1.9). Catalysed by aspartate aminotransferase: Metho_0198, Metho_0923; histidinol-phosphate aminotransferase: Metho_0451.
  L-Tyrosine <=> Tyramine. L-Tyrosine <=> Tyramine + CO2 (R00736, EC 4.1.1.25). Catalysed by tyrosine decarboxylase / aspartate 1-decarboxylase: Metho_2460.
  Geranylgeranyl diphosphate <=> all-trans-Pentaprenyl diphosphate. Geranylgeranyl diphosphate + Isopentenyl diphosphate <=> all-trans-Pentaprenyl diphosphate + Diphosphate (R07475, EC 2.5.1.81). Catalysed by geranylfarnesyl diphosphate synthase: Metho_0831.
  Menaquinone <=> Menaquinol. Menaquinone + H+ + NADH <=> Menaquinol + NAD+ (R02964, EC 1.6.5.2). Catalysed by NAD(P)H dehydrogenase (quinone): Metho_1023.
  Phylloquinol <=> Phylloquinone. Phylloquinone + NADH + H+ <=> Phylloquinol + NAD+ (R03816, EC 1.6.5.2). Catalysed by NAD(P)H dehydrogenase (quinone): Metho_1023.
  (S)-2-Acetolactate <=> (R)-Acetoin. (S)-2-Acetolactate <=> (R)-Acetoin + CO2 (R02948, EC 4.1.1.5). Catalysed by acetolactate decarboxylase: Metho_1302.
  2-Oxoglutarate <=> (R)-2-Hydroxybutane-1,2,4-tricarboxylate. Acetyl-CoA + H2O + 2-Oxoglutarate <=> (R)-2-Hydroxybutane-1,2,4-tricarboxylate + CoA (R00271, EC 2.3.3.14). Catalysed by methanogen homocitrate synthase: Metho_0886.
  (R)-2-Hydroxybutane-1,2,4-tricarboxylate <=> (Z)-But-1-ene-1,2,4-tricarboxylate. (R)-2-Hydroxybutane-1,2,4-tricarboxylate <=> (Z)-But-1-ene-1,2,4-tricarboxylate + H2O (R03444, EC 4.2.1.114). Catalysed by methanogen homoaconitase large subunit: Metho_0694; methanogen homoaconitase small subunit: Metho_0481.
  2-Oxoglutarate <=> Succinyl-CoA. 2 Reduced ferredoxin + Succinyl-CoA + CO2 + 2 H+ <=> 2 Oxidized ferredoxin + 2-Oxoglutarate + CoA (R01197, EC 1.2.7.11, 1.2.7.3). Catalysed by 2-oxoglutarate/2-oxoacid ferredoxin oxidoreductase subunit alpha: Metho_0723; 2-oxoglutarate/2-oxoacid ferredoxin oxidoreductase subunit beta: Metho_0722.
  L-Glutamate <=> 2-Oxoglutarate. 2 L-Glutamate + NADP+ <=> L-Glutamine + 2-Oxoglutarate + NADPH + H+ (R00114, EC 1.4.1.13). Catalysed by glutamate synthase (NADPH) small chain: Metho_0491.
  L-Glutamate <=> L-Glutamyl 5-phosphate. ATP + L-Glutamate <=> ADP + L-Glutamyl 5-phosphate (R00239, EC 2.7.2.11). Catalysed by glutamate 5-kinase: Metho_2029.
  L-Glutamate <=> N-Acetyl-L-glutamate. Acetyl-CoA + L-Glutamate <=> CoA + N-Acetyl-L-glutamate (R00259, EC 2.3.1.1). Catalysed by amino-acid N-acetyltransferase: Metho_0296, Metho_2211; glutamate N-acetyltransferase / amino-acid N-acetyltransferase: Metho_2036.
  N-Acetyl-L-glutamate <=> N-Acetyl-L-glutamate 5-phosphate. ATP + N-Acetyl-L-glutamate <=> ADP + N-Acetyl-L-glutamate 5-phosphate (R02649, EC 2.7.2.8). Catalysed by acetylglutamate kinase: Metho_0289.
  Uroporphyrinogen I <=> Coproporphyrinogen I. Uroporphyrinogen I <=> Coproporphyrinogen I + 4 CO2 (R04972, EC 4.1.1.37). Catalysed by uroporphyrinogen decarboxylase: Metho_0364, Metho_2301.
  3-Phospho-D-glycerate <=> 3-Phospho-D-glyceroyl phosphate. ATP + 3-Phospho-D-glycerate <=> ADP + 3-Phospho-D-glyceroyl phosphate (R01512, EC 2.7.2.3). Catalysed by phosphoglycerate kinase: Metho_0588.
  3-Phospho-D-glycerate <=> 3-Phosphonooxypyruvate. 3-Phospho-D-glycerate + NAD+ <=> 3-Phosphonooxypyruvate + NADH + H+ (R01513, EC 1.1.1.95). Catalysed by D-3-phosphoglycerate dehydrogenase / 2-oxoglutarate reductase: Metho_1646.
  L-Serine <=> O-Phospho-L-serine. O-Phospho-L-serine + H2O <=> L-Serine + Orthophosphate (R00582, EC 3.1.3.3). Catalysed by phosphoserine phosphatase: Metho_0242.
  2-(2'-Methylthio)ethylmalic acid <=> 3-(2'-Methylthio)ethylmalic acid (R08620, EC 4.2.1.170). Catalysed by 3-isopropylmalate/(R)-2-methylmalate dehydratase large subunit: Metho_0194.
  2-Oxo-5-methylthiopentanoic acid <=> Homomethionine. 2-Oxo-5-methylthiopentanoic acid + L-Amino acid <=> Homomethionine + 2-Oxo acid (R08622, EC 2.6.1.-). Catalysed by branched-chain amino acid aminotransferase: Metho_2300.
  L-Homocysteine <=> L-Methionine. 5-Methyltetrahydropteroyltri-L-glutamate + L-Homocysteine <=> Tetrahydropteroyltri-L-glutamate + L-Methionine (R04405, EC 2.1.1.14). Catalysed by 5-methyltetrahydropteroyltriglutamate--homocysteine methyltransferase: Metho_2427.
  D-Glycerate <=> 2-Phospho-D-glycerate. D-Glycerate + ATP <=> 2-Phospho-D-glycerate + ADP (R08572, EC 2.7.1.165). Catalysed by glycerate 2-kinase: Metho_1939.
  2-Phospho-D-glycerate <=> Phosphoenolpyruvate. 2-Phospho-D-glycerate <=> Phosphoenolpyruvate + H2O (R00658, EC 4.2.1.11). Catalysed by enolase 1/2/3: Metho_0369.
  2-Phospho-D-glycerate <=> 3-Phospho-D-glycerate (R01518, EC 5.4.2.12). Catalysed by 2,3-bisphosphoglycerate-independent phosphoglycerate mutase: Metho_0146, Metho_1170; 2,3-bisphosphoglycerate-independent phosphoglycerate mutase: Metho_2081.
  Ammonia <=> L-Glutamine. L-Glutamine + H2O <=> L-Glutamate + Ammonia (R00256, EC 3.5.1.2, 6.3.5.5). Catalysed by carbamoyl-phosphate synthase large subunit: Metho_1084; carbamoyl-phosphate synthase small subunit: Metho_1083; phosphoribosylformylglycinamidine synthase subunit PurQ / glutaminase: Metho_1051.
  L-Proline <=> (S)-1-Pyrroline-5-carboxylate. L-Proline + NAD+ <=> (S)-1-Pyrroline-5-carboxylate + NADH + H+ (R01248, EC 1.5.1.2). Catalysed by pyrroline-5-carboxylate reductase: Metho_2205.
  L-Proline <=> (S)-1-Pyrroline-5-carboxylate. L-Proline + NADP+ <=> (S)-1-Pyrroline-5-carboxylate + NADPH + H+ (R01251, EC 1.5.1.2). Catalysed by pyrroline-5-carboxylate reductase: Metho_2205.
  Links D-Glyceraldehyde and D-Glycerate. D-Glyceraldehyde + NAD+ + H2O <=> D-Glycerate + NADH + H+ (R01752, EC 1.2.1.3). Catalysed by aldehyde dehydrogenase (NAD+): Metho_0357.
  Phosphatidylserine <=> Phosphatidylethanolamine. Phosphatidylserine <=> Phosphatidylethanolamine + CO2 (R02055, EC 4.1.1.65). Catalysed by phosphatidylserine decarboxylase: Metho_0454.
  ADP <=> ATP. ATP + NDP <=> ADP + Nucleoside triphosphate (R00331, EC 2.7.4.6). Catalysed by nucleoside-diphosphate kinase: Metho_1518.
  L-Glutamate 5-semialdehyde <=> L-Glutamyl 5-phosphate. L-Glutamate 5-semialdehyde + Orthophosphate + NADP+ <=> L-Glutamyl 5-phosphate + NADPH + H+ (R03313, EC 1.2.1.41). Catalysed by glutamate-5-semialdehyde dehydrogenase: Metho_2028.
  N-Acetyl-L-glutamate 5-semialdehyde <=> N-Acetyl-L-glutamate 5-phosphate. N-Acetyl-L-glutamate 5-semialdehyde + Orthophosphate + NADP+ <=> N-Acetyl-L-glutamate 5-phosphate + NADPH + H+ (R03443, EC 1.2.1.38). Catalysed by N-acetyl-gamma-glutamyl-phosphate reductase: Metho_2038.
  L-Ornithine <=> Putrescine. L-Ornithine <=> Putrescine + CO2 (R00670, EC 4.1.1.17). Catalysed by ornithine decarboxylase: Metho_0384.
  D-Fructose 6-phosphate <=> D-Fructose 1,6-bisphosphate. ATP + D-Fructose 6-phosphate <=> ADP + D-Fructose 1,6-bisphosphate (R00756, EC 2.7.1.11). Catalysed by 6-phosphofructokinase 2: Metho_0565.
  D-Fructose 1,6-bisphosphate <=> Glycerone phosphate + D-Glyceraldehyde 3-phosphate (R01068, EC 4.1.2.13). Catalysed by fructose-bisphosphate aldolase / 6-deoxy-5-ketofructose 1-phosphate synthase: Metho_0427; fructose-bisphosphate aldolase / 2-amino-3,7-dideoxy-D-threo-hept-6-ulosonate synthase: Metho_0254, Metho_0268.
  D-Glyceraldehyde 3-phosphate <=> Glycerone phosphate (R01015, EC 5.3.1.1). Catalysed by triosephosphate isomerase (TIM): Metho_0262.
  D-Glyceraldehyde 3-phosphate <=> 3-Phospho-D-glyceroyl phosphate. D-Glyceraldehyde 3-phosphate + Orthophosphate + NAD+ <=> 3-Phospho-D-glyceroyl phosphate + NADH + H+ (R01061, EC 1.2.1.59). Catalysed by glyceraldehyde-3-phosphate dehydrogenase (NAD(P)+) (phosphorylating): Metho_0889.
  D-Glyceraldehyde 3-phosphate <=> 3-Phospho-D-glyceroyl phosphate. D-Glyceraldehyde 3-phosphate + Orthophosphate + NADP+ <=> 3-Phospho-D-glyceroyl phosphate + NADPH + H+ (R01063, EC 1.2.1.59). Catalysed by glyceraldehyde-3-phosphate dehydrogenase (NAD(P)+) (phosphorylating): Metho_0889.
  D-Ribose 5-phosphate <=> 5-Phospho-alpha-D-ribose 1-diphosphate. ATP + D-Ribose 5-phosphate <=> AMP + 5-Phospho-alpha-D-ribose 1-diphosphate (R01049, EC 2.7.6.1). Catalysed by ribose-phosphate pyrophosphokinase: Metho_0188.
  D-Ribose 5-phosphate <=> D-Ribulose 5-phosphate (R01056, EC 5.3.1.6). Catalysed by ribose 5-phosphate isomerase A: Metho_1012.
  D-Fructose 6-phosphate <=> D-Fructose 1,6-bisphosphate. D-Fructose 1,6-bisphosphate + H2O <=> D-Fructose 6-phosphate + Orthophosphate (R00762, EC 3.1.3.11). Catalysed by fructose-1,6-bisphosphatase II: Metho_0581.
  D-Fructose 1,6-bisphosphate <=> 6-Deoxy-5-ketofructose 1-phosphate. Methylglyoxal + D-Fructose 1,6-bisphosphate <=> D-Glyceraldehyde 3-phosphate + 6-Deoxy-5-ketofructose 1-phosphate (R10049, EC 2.2.1.11). Catalysed by fructose-bisphosphate aldolase / 6-deoxy-5-ketofructose 1-phosphate synthase: Metho_0427.
  L-Aspartate 4-semialdehyde + 6-Deoxy-5-ketofructose 1-phosphate <=> 2-Amino-3,7-dideoxy-D-threo-hept-6-ulosonic acid. L-Aspartate 4-semialdehyde + 6-Deoxy-5-ketofructose 1-phosphate <=> 2-Amino-3,7-dideoxy-D-threo-hept-6-ulosonic acid + Hydroxypyruvaldehyde phosphate (R08568, EC 2.2.1.10). Catalysed by fructose-bisphosphate aldolase / 2-amino-3,7-dideoxy-D-threo-hept-6-ulosonate synthase: Metho_0254, Metho_0268.
  2-Amino-3,7-dideoxy-D-threo-hept-6-ulosonic acid <=> 3-Dehydroquinate. 2-Amino-3,7-dideoxy-D-threo-hept-6-ulosonic acid + H2O + NAD+ <=> 3-Dehydroquinate + Ammonia + NADH + H+ (R08569, EC 1.4.1.24). Catalysed by 3-dehydroquinate synthase II: Metho_0267.
  D-Fructose 6-phosphate <=> D-Fructose 1,6-bisphosphate. ADP + D-Fructose 6-phosphate <=> AMP + D-Fructose 1,6-bisphosphate (R05805, EC 2.7.1.146). Catalysed by ADP-dependent phosphofructokinase/glucokinase: Metho_2034, Metho_2035.
  Sirohydrochlorin <=> Nickel-sirohydrochlorin. Sirohydrochlorin + Nickel(2+) <=> Nickel-sirohydrochlorin + 2 H+ (R11626, EC 4.99.1.11). Catalysed by sirohydrochlorin cobalto/nickelchelatase: Metho_0734.
  Nickel-sirohydrochlorin <=> Nickel-sirohydrochlorin a,c-diamide. Nickel-sirohydrochlorin + 2 ATP + 2 L-Glutamine + 2 H2O <=> Nickel-sirohydrochlorin a,c-diamide + 2 ADP + 2 L-Glutamate + 2 Orthophosphate (R11627, EC 6.3.5.12). Catalysed by Ni-sirohydrochlorin a,c-diamide synthase: Metho_0541.
  Nickel-sirohydrochlorin a,c-diamide <=> 15,17(3)-Seco-F430-17(3)-acid. ATP + Nickel-sirohydrochlorin a,c-diamide + 3 Reduced acceptor + H2O <=> ADP + Orthophosphate + 15,17(3)-Seco-F430-17(3)-acid + 3 Acceptor (R11628, EC 6.3.3.7). Catalysed by Ni-sirohydrochlorin a,c-diamide reductive cyclase subunit CfbC: Metho_0542; Ni-sirohydrochlorin a,c-diamide reductive cyclase subunit CfbD: Metho_0543.
  15,17(3)-Seco-F430-17(3)-acid <=> Coenzyme F430. 15,17(3)-Seco-F430-17(3)-acid + ATP <=> Coenzyme F430 + ADP + Orthophosphate (R11629, EC 6.4.1.9). Catalysed by coenzyme F430 synthetase: Metho_0544.
  Indole <=> L-Tryptophan. L-Serine + Indole <=> L-Tryptophan + H2O (R00674, EC 4.2.1.20). Catalysed by tryptophan synthase alpha chain: Metho_0862; tryptophan synthase beta chain: Metho_0863; tryptophan synthase beta chain: Metho_1857.
  L-Arginine <=> Agmatine. L-Arginine <=> Agmatine + CO2 (R00566, EC 4.1.1.19). Catalysed by arginine decarboxylase: Metho_1360.
  Agmatine <=> Putrescine. Agmatine + H2O <=> Putrescine + Urea (R01157, EC 3.5.3.11). Catalysed by agmatinase: Metho_0170.
  Prephenate <=> 3-(4-Hydroxyphenyl)pyruvate. Prephenate + NAD+ <=> 3-(4-Hydroxyphenyl)pyruvate + CO2 + NADH + H+ (R01728, EC 1.3.1.12). Catalysed by prephenate dehydrogenase: Metho_0264.
  Isocitrate <=> 2-Oxoglutarate. Isocitrate + NAD+ <=> 2-Oxoglutarate + CO2 + NADH + H+ (R00709, EC 1.1.1.41). Catalysed by isocitrate dehydrogenase (NAD+): Metho_1937.
  (S)-Malate <=> Fumarate. (S)-Malate <=> Fumarate + H2O (R01082, EC 4.2.1.2). Catalysed by fumarate hydratase subunit alpha: Metho_1750; fumarate hydratase subunit beta: Metho_1749.
  D-Glucose 1-phosphate <=> alpha-D-Glucose 6-phosphate (R00959, EC 5.4.2.2). Catalysed by phosphomannomutase / phosphoglucomutase: Metho_2209.
  alpha-D-Glucose 6-phosphate <=> beta-D-Glucose 6-phosphate (R02739, EC 5.3.1.9). Catalysed by glucose-6-phosphate isomerase, archaeal: Metho_2066.
  alpha-D-Glucose 6-phosphate <=> beta-D-Fructose 6-phosphate (R02740, EC 5.3.1.9). Catalysed by glucose-6-phosphate isomerase, archaeal: Metho_2066.
  alpha-D-Glucose 6-phosphate <=> D-Fructose 6-phosphate (R13199, EC 5.3.1.9). Catalysed by glucose-6-phosphate isomerase, archaeal: Metho_2066.
  D-Glucose 1-phosphate <=> D-Glucose 6-phosphate (R08639, EC 5.4.2.2). Catalysed by phosphomannomutase / phosphoglucomutase: Metho_2209.
  D-Glucose 6-phosphate <=> D-Fructose 6-phosphate (R00771, EC 5.3.1.9). Catalysed by glucose-6-phosphate isomerase, archaeal: Metho_2066.
  D-Glucose 6-phosphate <=> 1D-myo-Inositol 3-phosphate (R07324, EC 5.5.1.4). Catalysed by myo-inositol-1-phosphate synthase: Metho_2257.
  1D-myo-Inositol 3-phosphate <=> myo-Inositol. 1D-myo-Inositol 3-phosphate + H2O <=> myo-Inositol + Orthophosphate (R01187, EC 3.1.3.25). Catalysed by myo-inositol-1(or 4)-monophosphatase: Metho_0888.
  Starch <=> D-Glucose 1-phosphate. Starch + Orthophosphate <=> Amylose + D-Glucose 1-phosphate (R02111, EC 2.4.1.1). Catalysed by glycogen phosphorylase: Metho_1107.
  Starch <=> Maltose + Dextrin. Starch <=> Dextrin + Maltose (R02112, EC 3.2.1.1). Catalysed by alpha-amylase: Metho_1095, Metho_1364; alpha-amylase: Metho_1094.
  Maltodextrin <=> Maltose. Maltodextrin + H2O <=> Maltose (R11262, EC 3.2.1.1). Catalysed by alpha-amylase: Metho_1095, Metho_1364; alpha-amylase: Metho_1094.
  L-Homoserine <=> O-Succinyl-L-homoserine. Succinyl-CoA + L-Homoserine <=> CoA + O-Succinyl-L-homoserine (R01777, EC 2.3.1.46). Catalysed by homoserine O-acetyltransferase/O-succinyltransferase: Metho_1089.
  Succinate <=> Fumarate. Fumarate + Coenzyme M + Coenzyme B <=> Succinate + Coenzyme M 7-mercaptoheptanoylthreonine-phosphate heterodisulfide (R10660, EC 1.3.4.1). Catalysed by fumarate reductase (CoM/CoB) subunit B: Metho_2408.
  AMP <=> ADP. ATP + AMP <=> 2 ADP (R00127, EC 2.7.4.3). Catalysed by adenylate kinase: Metho_2001; adenylate kinase: Metho_2181.
  IMP <=> 1-(5'-Phosphoribosyl)-5-formamido-4-imidazolecarboxamide. IMP + H2O <=> 1-(5'-Phosphoribosyl)-5-formamido-4-imidazolecarboxamide (R01127, EC 3.5.4.10). Catalysed by phosphoribosylaminoimidazolecarboxamide formyltransferase / IMP cyclohydrolase: Metho_0143.
  Xanthosine 5'-phosphate <=> Xanthosine. Xanthosine 5'-phosphate + H2O <=> Xanthosine + Orthophosphate (R02719, EC 3.1.3.5). Catalysed by 5'/3'-nucleotidase: Metho_0467.
  5-Phosphoribosylamine <=> 5-Phospho-alpha-D-ribose 1-diphosphate. 5-Phosphoribosylamine + Diphosphate + L-Glutamate <=> L-Glutamine + 5-Phospho-alpha-D-ribose 1-diphosphate + H2O (R01072, EC 2.4.2.14). Catalysed by amidophosphoribosyltransferase: Metho_0711.
  L-Leucine <=> 4-Methyl-2-oxopentanoate. L-Leucine + 2-Oxoglutarate <=> 4-Methyl-2-oxopentanoate + L-Glutamate (R01090, EC 2.6.1.42). Catalysed by branched-chain amino acid aminotransferase: Metho_2300.
  beta-D-Glucose <=> beta-D-Glucose 6-phosphate. beta-D-Glucose + ADP <=> beta-D-Glucose 6-phosphate + AMP (R09086, EC 2.7.1.147). Catalysed by ADP-dependent phosphofructokinase/glucokinase: Metho_2034, Metho_2035.
  Homoisocitrate <=> 2-Oxoadipate. Homoisocitrate + NAD+ <=> 2-Oxoadipate + CO2 + NADH + H+ (R01934, EC 1.1.1.87). Catalysed by methanogen homoisocitrate dehydrogenase: Metho_0479.
  N-Acetylornithine <=> N-Acetyl-L-glutamate 5-semialdehyde. N-Acetylornithine + 2-Oxoglutarate <=> N-Acetyl-L-glutamate 5-semialdehyde + L-Glutamate (R02283, EC 2.6.1.11). Catalysed by acetylornithine/N-succinyldiaminopimelate aminotransferase: Metho_0450.
  5-Phosphoribosylamine <=> 5'-Phosphoribosylglycinamide. ATP + 5-Phosphoribosylamine + Glycine <=> ADP + Orthophosphate + 5'-Phosphoribosylglycinamide (R04144, EC 6.3.4.13). Catalysed by phosphoribosylamine---glycine ligase: Metho_1971.
  5'-Phosphoribosylglycinamide <=> 5'-Phosphoribosyl-N-formylglycinamide. 10-Formyltetrahydrofolate + 5'-Phosphoribosylglycinamide <=> Tetrahydrofolate + 5'-Phosphoribosyl-N-formylglycinamide (R04325, EC 2.1.2.2). Catalysed by phosphoribosylglycinamide formyltransferase 1: Metho_2322.
  5'-Phosphoribosyl-N-formylglycinamide <=> 2-(Formamido)-N1-(5'-phosphoribosyl)acetamidine. ATP + 5'-Phosphoribosyl-N-formylglycinamide + L-Glutamine + H2O <=> ADP + Orthophosphate + 2-(Formamido)-N1-(5'-phosphoribosyl)acetamidine + L-Glutamate (R04463, EC 6.3.5.3). Catalysed by phosphoribosylformylglycinamidine synthase subunit PurS: Metho_1050; phosphoribosylformylglycinamidine synthase subunit PurQ / glutaminase: Metho_1051; phosphoribosylformylglycinamidine synthase subunit PurL: Metho_2278.
  2-(Formamido)-N1-(5'-phosphoribosyl)acetamidine <=> Aminoimidazole ribotide. ATP + 2-(Formamido)-N1-(5'-phosphoribosyl)acetamidine <=> ADP + Orthophosphate + Aminoimidazole ribotide (R04208, EC 6.3.3.1). Catalysed by phosphoribosylformylglycinamidine cyclo-ligase: Metho_2084.
  5-Carboxyamino-1-(5-phospho-D-ribosyl)imidazole <=> 1-(5-Phospho-D-ribosyl)-5-amino-4-imidazolecarboxylate (R07405, EC 5.4.99.18). Catalysed by 5-(carboxyamino)imidazole ribonucleotide mutase: Metho_0725.
  1-(5-Phospho-D-ribosyl)-5-amino-4-imidazolecarboxylate <=> 1-(5'-Phosphoribosyl)-5-amino-4-(N-succinocarboxamide)-imidazole. ATP + 1-(5-Phospho-D-ribosyl)-5-amino-4-imidazolecarboxylate + L-Aspartate <=> ADP + Orthophosphate + 1-(5'-Phosphoribosyl)-5-amino-4-(N-succinocarboxamide)-imidazole (R04591, EC 6.3.2.6). Catalysed by phosphoribosylaminoimidazole-succinocarboxamide synthase: Metho_2268.
  1-(5'-Phosphoribosyl)-5-amino-4-(N-succinocarboxamide)-imidazole <=> 1-(5'-Phosphoribosyl)-5-amino-4-imidazolecarboxamide. 1-(5'-Phosphoribosyl)-5-amino-4-(N-succinocarboxamide)-imidazole <=> Fumarate + 1-(5'-Phosphoribosyl)-5-amino-4-imidazolecarboxamide (R04559, EC 4.3.2.2). Catalysed by adenylosuccinate lyase: Metho_1951.
  1-(5'-Phosphoribosyl)-5-amino-4-imidazolecarboxamide <=> 1-(5'-Phosphoribosyl)-5-formamido-4-imidazolecarboxamide. 10-Formyltetrahydrofolate + 1-(5'-Phosphoribosyl)-5-amino-4-imidazolecarboxamide <=> Tetrahydrofolate + 1-(5'-Phosphoribosyl)-5-formamido-4-imidazolecarboxamide (R04560, EC 2.1.2.3). Catalysed by phosphoribosylaminoimidazolecarboxamide formyltransferase / IMP cyclohydrolase: Metho_0143.
  1-(5'-Phosphoribosyl)-5-amino-4-imidazolecarboxamide <=> 1-(5'-Phosphoribosyl)-5-formamido-4-imidazolecarboxamide. Formate + ATP + 1-(5'-Phosphoribosyl)-5-amino-4-imidazolecarboxamide <=> ADP + Orthophosphate + 1-(5'-Phosphoribosyl)-5-formamido-4-imidazolecarboxamide (R06975, EC 6.3.4.23). Catalysed by 5-formaminoimidazole-4-carboxamide-1-(beta)-D-ribofuranosyl 5'-monophosphate synthetase: Metho_0136, Metho_0550.
  Homoisocitrate <=> (Z)-But-1-ene-1,2,4-tricarboxylate. Homoisocitrate <=> (Z)-But-1-ene-1,2,4-tricarboxylate + H2O (R04371, EC 4.2.1.114). Catalysed by methanogen homoaconitase large subunit: Metho_0694; methanogen homoaconitase small subunit: Metho_0481.
  alpha-D-Glucose <=> alpha-D-Glucose 6-phosphate. alpha-D-Glucose + ADP <=> alpha-D-Glucose 6-phosphate + AMP (R09085, EC 2.7.1.147). Catalysed by ADP-dependent phosphofructokinase/glucokinase: Metho_2034, Metho_2035.
  UDP-glucose <=> D-Glucose 1-phosphate. UTP + D-Glucose 1-phosphate <=> Diphosphate + UDP-glucose (R00289, EC 2.7.7.9). Catalysed by UTP--glucose-1-phosphate uridylyltransferase: Metho_0488.
  D-Fructose <=> D-Fructose 6-phosphate. ATP + D-Fructose <=> ADP + D-Fructose 6-phosphate (R00760, EC 2.7.1.4). Catalysed by fructokinase: Metho_2261.

[Other genes on the map]
  Metho_1630: pyruvate, phosphate dikinase [K01006; EC 2.7.9.1]

[Modules complete in this genome]
  Valine/isoleucine biosynthesis, pyruvate => valine / 2-oxobutanoate => isoleucine (M00019)
  Cysteine biosynthesis, serine => cysteine (M00021)
  Tryptophan biosynthesis, chorismate => tryptophan (M00023)
  C10-C20 isoprenoid biosynthesis, bacteria (M00364)
  C10-C20 isoprenoid biosynthesis, archaea (M00365)
  Leucine biosynthesis, 2-oxoisovalerate => 2-oxoisocaproate (M00432)
  C5 isoprenoid biosynthesis, mevalonate pathway, archaea (M00849)
  Heme biosynthesis, archaea, siroheme => heme (M00847)

[Related pathways]
  Glycolysis / Gluconeogenesis; Citrate cycle (TCA cycle); Pentose phosphate pathway; Ascorbate and aldarate metabolism; Ubiquinone and other terpenoid-quinone biosynthesis; Arginine biosynthesis; Purine metabolism; Alanine, aspartate and glutamate metabolism; Glycine, serine and threonine metabolism; Monobactam biosynthesis; Cysteine and methionine metabolism; Valine, leucine and isoleucine degradation; Valine, leucine and isoleucine biosynthesis; Lysine biosynthesis; Carbapenem biosynthesis; Histidine metabolism; Tryptophan metabolism; Phenylalanine, tyrosine and tryptophan biosynthesis; Novobiocin biosynthesis; Starch and sucrose metabolism; Streptomycin biosynthesis; Glycerophospholipid metabolism; Glyoxylate and dicarboxylate metabolism; Butanoate metabolism; Riboflavin metabolism; Pantothenate and CoA biosynthesis; Porphyrin metabolism; Terpenoid backbone biosynthesis; Biosynthesis of various plant secondary metabolites
